Pseudomonas_fluorescens_SBW25_SEED_model (auz107/DS_Lab): Histidine metabolism
Organism: Pseudomonas fluorescens
16 reactions and 22 genes.
The model file names no subsystems; reactions are grouped by the subsystem or pathway that their identifiers have in BiGG, VMH, KEGG or MetaCyc, so a group may be only a fragment of its pathway.

1. L-Histidinol-phosphate phosphohydrolase (rxn02160_c0), EC 3.1.3.15
   L-histidinol-phosphate + H2O -> L-Histidinol + H+ + Phosphate  (cytosol)
   Genes: kb|g.392.peg.1605

2. L-Histidinol:NAD+ oxidoreductase (rxn02159_c0), EC 1.1.1.23
   NAD + L-Histidinol <-> NADH + H+ + L-Histidinal  (cytosol)
   Genes: kb|g.392.peg.355 or kb|g.392.peg.1994

3. L-Histidinal:NAD+ oxidoreductase (rxn00863_c0), EC 1.1.1.23
   NAD + H2O + L-Histidinal -> NADH + 2 H+ + L-Histidine  (cytosol)
   Genes: kb|g.392.peg.355 or kb|g.392.peg.1994

4. L-Histidine ammonia-lyase (rxn00867_c0), EC 4.3.1.3
   L-Histidine -> NH3 + Urocanate  (cytosol)
   Genes: kb|g.392.peg.5133 or kb|g.392.peg.5812

5. 4,5-Dihydro-4-oxo-5-imidazolepropanoate hydro-lyase (rxn02085_c0), EC 4.2.1.49
   4-Imidazolone-5-propanoate <-> H2O + Urocanate  (cytosol)
   Genes: kb|g.392.peg.5044

6. Imidazole acetaldehyde:NAD+ oxidoreductase (rxn02853_c0), EC 1.2.1.3
   NAD + H2O + Imidazole acetaldehyde -> 4-Imidazoleacetate + NADH + 2 H+  (cytosol)
   Genes: kb|g.392.peg.5489 or kb|g.392.peg.3242 or kb|g.392.peg.840 or kb|g.392.peg.1565

7. 4-imidazolone-5-propanoate amidohydrolase (rxn01642_c0), EC 3.5.2.7
   H2O + 4-Imidazolone-5-propanoate -> N-Formimino-L-glutamate  (cytosol)
   Genes: kb|g.392.peg.5032

8. N-Formimino-L-glutamate iminohydrolase (rxn01640_c0), EC 3.5.3.13
   H2O + N-Formimino-L-glutamate <-> NH3 + N-Formyl-L-glutamate  (cytosol)
   Genes: kb|g.392.peg.5901

9. N-Formyl-L-glutamate amidohydrolase (rxn00375_c0), EC 3.5.1.68
   N-Formyl-L-glutamate + H2O <-> L-Glutamate + Formate  (cytosol)
   Genes: kb|g.392.peg.5590

10. 5-Amino-2-oxopentanoate:2-oxoglutarate aminotransferase (rxn02320_c0), EC 2.6.1.9
   L-histidinol-phosphate + 2-Oxoglutarate <-> L-Glutamate + imidazole acetol-phosphate  (cytosol)
   Genes: kb|g.392.peg.772 and kb|g.392.peg.628

11. 1-(5-Phospho-D-ribosyl)-ATP:pyrophosphate phosphoribosyl-transferase (rxn00789_c0), EC 2.4.2.17
   PRPP + ATP -> Phosphoribosyl-ATP + PPi  (cytosol)
   Genes: kb|g.392.peg.495 and kb|g.392.peg.5663

12. Phosphoribosyl-ATP pyrophosphohydrolase (rxn02834_c0), EC 3.6.1.31
   H2O + Phosphoribosyl-ATP -> PPi + Phosphoribosyl-AMP  (cytosol)
   Genes: kb|g.392.peg.5012 and kb|g.392.peg.5740

13. 1-(5-phospho-D-ribosyl)-AMP 1,6-hydrolase (rxn02835_c0), EC 3.5.4.19
   H2O + Phosphoribosyl-AMP <-> phosphoribosylformiminoaicar-phosphate  (cytosol)
   Genes: kb|g.392.peg.5012 and kb|g.392.peg.5740

14. N-(5'-Phospho-D-ribosylformimino)-5-amino-1- (rxn03175_c0), EC 5.3.1.16
   phosphoribosylformiminoaicar-phosphate <-> phosphoribulosylformimino-AICAR-phosphate  (cytosol)
   Genes: kb|g.392.peg.5262

15. Imidazole-glycerol-3-phosphate synthase (rxn03135_c0), EC 2.4.2.-, 4.1.3.-, 4.3.2.10
   L-Glutamine + phosphoribulosylformimino-AICAR-phosphate -> L-Glutamate + D-erythro-imidazol-glycerol-phosphate + AICAR + H+  (cytosol)
   Genes: unknown gene and kb|g.392.peg.5936

16. D-erythro-1-(Imidazol-4-yl)glycerol 3-phosphate hydro-lyase (rxn02473_c0), EC 4.2.1.19
   D-erythro-imidazol-glycerol-phosphate -> H2O + imidazole acetol-phosphate  (cytosol)
   Genes: kb|g.392.peg.5068

Genes: kb|g.392.peg.1605, kb|g.392.peg.5489, kb|g.392.peg.3242, kb|g.392.peg.840, kb|g.392.peg.1565, kb|g.392.peg.5590, kb|g.392.peg.5012, kb|g.392.peg.5740, kb|g.392.peg.5262, kb|g.392.peg.5032, kb|g.392.peg.772, kb|g.392.peg.628, kb|g.392.peg.355, kb|g.392.peg.1994, kb|g.392.peg.5901, kb|g.392.peg.5068, kb|g.392.peg.5044, kb|g.392.peg.5133, kb|g.392.peg.5812, kb|g.392.peg.495, kb|g.392.peg.5663, kb|g.392.peg.5936